One subsystem of Pseudomonas_E_qingdaonensis_S5_bc5__testmultiplegenomes.RAST.fbamodel (TheMEMOLab/SalmonMicrobialGenomeAtlas_SMGA), a genome-scale metabolic model of an organism or community that the file does not name: 11 reactions and 11 genes.
The model file names no subsystems; reactions are grouped by the subsystem or pathway that their identifiers have in BiGG, VMH, KEGG or MetaCyc, so a group may be only a fragment of its pathway.

- 1-deoxy-D-xylulose5-phosphate + 3-Amino-2-oxopropyl phosphate -> 2 H2O + Phosphate + H+ + Pyridoxine phosphate in the cytosol_0. pyridoxine 5'-phosphate synthase (EC 2.6.99.2), encoded by Pseudomonas_E_qingdaonensis_S5_bc5__testmultiplegenomes.RAST.CDS.3812.
- O2 + Pyridoxine phosphate -> Pyridoxal phosphate + H2O2 in the cytosol_0. Pyridoxine 5-phosphate:oxygen oxidoreductase (deaminating) (EC 1.4.3.5), encoded by Pseudomonas_E_qingdaonensis_S5_bc5__testmultiplegenomes.RAST.CDS.3692.
- H2O + NAD + D-Erythrose4-phosphate -> NADH + 2 H+ + 4-Phosphoerythronate in the cytosol_0. D-erythrose 4-phosphate:NAD+ oxidoreductase (EC 1.2.1.72), encoded by Pseudomonas_E_qingdaonensis_S5_bc5__testmultiplegenomes.RAST.CDS.5786.
- NAD + 4-Phosphoerythronate <-> NADH + H+ + 2-Oxo-3-hydroxy-4-phosphobutanoate in the cytosol_0. 4-phospho-D-erythronate:NAD+ 2-oxidoreductase (EC 1.1.1.290), encoded by Pseudomonas_E_qingdaonensis_S5_bc5__testmultiplegenomes.RAST.CDS.3187 or Pseudomonas_E_qingdaonensis_S5_bc5__testmultiplegenomes.RAST.CDS.3186.
- 2-Oxoglutarate + 4-(Phosphonooxy)-threonine <-> L-Glutamate + 2-Oxo-3-hydroxy-4-phosphobutanoate in the cytosol_0. O-Phospho-4-hydroxy-L-threonine:2-oxoglutarate aminotransferase (EC 2.6.1.52), encoded by Pseudomonas_E_qingdaonensis_S5_bc5__testmultiplegenomes.RAST.CDS.3478 or Pseudomonas_E_qingdaonensis_S5_bc5__testmultiplegenomes.RAST.CDS.3479.
- NAD + 4-(Phosphonooxy)-threonine <-> NADH + H+ + 2-Amino-3-oxo-4-phosphonooxybutyrate in the cytosol_0. NAD-dependent threonine 4-phosphate dehydrogenase (EC 1.1.1.262), encoded by Pseudomonas_E_qingdaonensis_S5_bc5__testmultiplegenomes.RAST.CDS.4615.
- ATP + Pyridoxal -> ADP + Pyridoxal phosphate + H+ in the cytosol_0. ATP:pyridoxal 5'-phosphotransferase (EC 2.7.1.35), encoded by Pseudomonas_E_qingdaonensis_S5_bc5__testmultiplegenomes.RAST.CDS.5139.
- H2O + 4-(Phosphonooxy)-threonine -> Phosphate + 4-Hydroxy-L-threonine in the cytosol_0. O-Phospho-4-hydroxy-L-threonine phospho-lyase (adding water) (EC 4.2.3.1), encoded by Pseudomonas_E_qingdaonensis_S5_bc5__testmultiplegenomes.RAST.CDS.378 or Pseudomonas_E_qingdaonensis_S5_bc5__testmultiplegenomes.RAST.CDS.377.
- ATP + Pyridoxol -> ADP + H+ + Pyridoxine phosphate in the cytosol_0. ATP pyridoxine 5 phosphotransferase (EC 2.7.1.-, 2.7.1.35), encoded by Pseudomonas_E_qingdaonensis_S5_bc5__testmultiplegenomes.RAST.CDS.5139.
- ATP + PM -> ADP + H+ + Pyridoxamine phosphate in the cytosol_0. ATP:pyridoxal 5'-phosphotransferase (EC 2.7.1.35), encoded by Pseudomonas_E_qingdaonensis_S5_bc5__testmultiplegenomes.RAST.CDS.5139.
- H2O + O2 + Pyridoxamine phosphate -> NH3 + Pyridoxal phosphate + H2O2 in the cytosol_0. Pyridoxamine-5'-phosphate:oxygen oxidoreductase (deaminating) (EC 1.4.3.5), encoded by Pseudomonas_E_qingdaonensis_S5_bc5__testmultiplegenomes.RAST.CDS.3692.

Genes: Pseudomonas_E_qingdaonensis_S5_bc5__testmultiplegenomes.RAST.CDS.3812, Pseudomonas_E_qingdaonensis_S5_bc5__testmultiplegenomes.RAST.CDS.5786, Pseudomonas_E_qingdaonensis_S5_bc5__testmultiplegenomes.RAST.CDS.3692, Pseudomonas_E_qingdaonensis_S5_bc5__testmultiplegenomes.RAST.CDS.4615, Pseudomonas_E_qingdaonensis_S5_bc5__testmultiplegenomes.RAST.CDS.3187, Pseudomonas_E_qingdaonensis_S5_bc5__testmultiplegenomes.RAST.CDS.3186, Pseudomonas_E_qingdaonensis_S5_bc5__testmultiplegenomes.RAST.CDS.5139, Pseudomonas_E_qingdaonensis_S5_bc5__testmultiplegenomes.RAST.CDS.378, Pseudomonas_E_qingdaonensis_S5_bc5__testmultiplegenomes.RAST.CDS.377, Pseudomonas_E_qingdaonensis_S5_bc5__testmultiplegenomes.RAST.CDS.3478, Pseudomonas_E_qingdaonensis_S5_bc5__testmultiplegenomes.RAST.CDS.3479

Subsystem: Vitamin B6 metabolism